Cardiolipin Biosynthesis CL(8:0/15:0/17:0/i-18:0) (PW233450)

Organism: Homo sapiens
Category: Metabolic

Summary
Cardiolipin (CL) is an important component of the inner mitochondrial membrane where it constitutes about 20% of the total lipid composition. It is essential for the optimal function of numerous enzymes that are involved in mitochondrial energy metabolism (Wikipedia). Cardiolipin biosynthesis occurs mainly in the mitochondria, but there also exists an alternative synthesis route for CDP-diacylglycerol that takes place in the endoplasmic reticulum. This second route may supplement this pathway. All membrane-localized enzymes are coloured dark green in the image. First, dihydroxyacetone phosphate (or glycerone phosphate) from glycolysis is used by the cytosolic enzyme glycerol-3-phosphate dehydrogenase [NAD(+)] to synthesize sn-glycerol 3-phosphate. Second, the mitochondrial outer membrane enzyme glycerol-3-phosphate acyltransferase esterifies an acyl-group to the sn-1 position of sn-glycerol 3-phosphate to form 1-acyl-sn-glycerol 3-phosphate (lysophosphatidic acid or LPA). Third, the enzyme 1-acyl-sn-glycerol-3-phosphate acyltransferase converts LPA into phosphatidic acid (PA or 1,2-diacyl-sn-glycerol 3-phosphate) by esterifying an acyl-group to the sn-2 position of the glycerol backbone. PA is then transferred to the inner mitochondrial membrane to continue cardiolipin synthesis. Fourth, magnesium-dependent phosphatidate cytidylyltransferase catalyzes the conversion of PA into CDP-diacylglycerol. Fifth, CDP-diacylglycerol--glycerol-3-phosphate 3-phosphatidyltransferase synthesizes phosphatidylglycerophosphate (PGP). Sixth, phosphatidylglycerophosphatase and protein-tyrosine phosphatase dephosphorylates PGP to form phosphatidylglycerol (PG). Last, cardiolipin synthase catalyzes the synthesis of cardiolipin by transferring a phosphatidyl group from a second CDP-diacylglycerol to PG. It requires a divalent metal cation cofactor.

Reactions among these elements
1. Dihydroxyacetone phosphate + NADH => Glycerol 3-phosphate + NAD; enzyme: Glycerol-3-phosphate dehydrogenase [NAD(+)], cytoplasmic (GPD1)
2. Octanoyl-CoA + Glycerol 3-phosphate => Coenzyme A + LysoPA(8:0/0:0); enzyme: Glycerol-3-phosphate acyltransferase (GPAM)
3. LysoPA(8:0/0:0) + Pentadecanoyl-CoA => Coenzyme A + PA(8:0/15:0); enzyme: 1-Acyl-sn-glycerol-3-phosphate acyltransferase epsilon

Proteins
Glycerol-3-phosphate dehydrogenase [NAD(+)], cytoplasmic (GPD1, P21695); 1-Acyl-sn-glycerol-3-phosphate acyltransferase epsilon (AGPAT5, Q9NUQ2); Phosphatidate cytidylyltransferase 2 (CDS2, O95674); CDP-diacylglycerol--glycerol-3-phosphate 3-phosphatidyltransferase, mitochondrial (PGS1, Q32NB8); Phosphatidylglycerophosphatase and protein-tyrosine phosphatase 1 (PTPMT1, Q8WUK0); Cardiolipin synthase (CRLS1, Q9UJA2); Glycerol-3-phosphate acyltransferase

Genes in the diagram
GPAM

Metabolites
Coenzyme A; Cytidine monophosphate; Cytidine triphosphate; Dihydroxyacetone phosphate; Glycerol 3-phosphate; Hydrogen Ion; LysoPA(8:0/0:0); NAD; NADH; Octanoyl-CoA; PA(8:0/15:0); Pentadecanoyl-CoA; PG(16:0/16:0); Phosphate; Pyrophosphate; Water

References
PMID 16678169, PMID 21173190, PMID 22409430, PMID 18238778, PMID 16460752